Fatty acid metabolism - Staphylothermus hellenicus
KEGG pathway shc01212
Organism: Staphylothermus hellenicus (Prokaryotes > Archaea > Thermoproteota > Staphylothermus)
Genes are placed on KEGG's reference pathway by orthology. The organism may not use every step.
Class: Pathway map

## Reactions
* Acetoacetyl-[acp] => (3R)-3-Hydroxybutanoyl-[acyl-carrier protein]. (3R)-3-Hydroxybutanoyl-[acyl-carrier protein] + NADP+ <=> Acetoacetyl-[acp] + NADPH + H+ (R04533, EC 1.1.1.100). Catalysed by 3-oxoacyl-[acyl-carrier protein] reductase: Shell_0184.
* 3-Oxohexanoyl-[acp] => (3R)-3-Hydroxyhexanoyl-[acyl-carrier protein]. (3R)-3-Hydroxyhexanoyl-[acyl-carrier protein] + NADP+ <=> 3-Oxohexanoyl-[acp] + NADPH + H+ (R04953, EC 1.1.1.100). Catalysed by 3-oxoacyl-[acyl-carrier protein] reductase: Shell_0184.
* 3-Oxooctanoyl-[acp] => (3R)-3-Hydroxyoctanoyl-[acyl-carrier protein]. (3R)-3-Hydroxyoctanoyl-[acyl-carrier protein] + NADP+ <=> 3-Oxooctanoyl-[acp] + NADPH + H+ (R04536, EC 1.1.1.100). Catalysed by 3-oxoacyl-[acyl-carrier protein] reductase: Shell_0184.
* 3-Oxodecanoyl-[acp] => (3R)-3-Hydroxydecanoyl-[acyl-carrier protein]. (3R)-3-Hydroxydecanoyl-[acyl-carrier protein] + NADP+ <=> 3-Oxodecanoyl-[acp] + NADPH (R04534, EC 1.1.1.100). Catalysed by 3-oxoacyl-[acyl-carrier protein] reductase: Shell_0184.
* 3-Oxododecanoyl-[acp] => (3R)-3-Hydroxydodecanoyl-[acyl-carrier protein]. (3R)-3-Hydroxydodecanoyl-[acyl-carrier protein] + NADP+ <=> 3-Oxododecanoyl-[acp] + NADPH + H+ (R04964, EC 1.1.1.100). Catalysed by 3-oxoacyl-[acyl-carrier protein] reductase: Shell_0184.
* 3-Oxotetradecanoyl-[acp] => (3R)-3-Hydroxytetradecanoyl-[acyl-carrier protein]. (3R)-3-Hydroxytetradecanoyl-[acyl-carrier protein] + NADP+ <=> 3-Oxotetradecanoyl-[acp] + NADPH + H+ (R04566, EC 1.1.1.100). Catalysed by 3-oxoacyl-[acyl-carrier protein] reductase: Shell_0184.
* 3-Oxohexadecanoyl-[acp] => (3R)-3-Hydroxypalmitoyl-[acyl-carrier protein]. (3R)-3-Hydroxypalmitoyl-[acyl-carrier protein] + NADP+ <=> 3-Oxohexadecanoyl-[acp] + NADPH + H+ (R04543, EC 1.1.1.100). Catalysed by 3-oxoacyl-[acyl-carrier protein] reductase: Shell_0184.
* 3-Oxohexanoyl-CoA <=> Butanoyl-CoA + Acetyl-CoA. Acetyl-CoA + Butanoyl-CoA <=> CoA + 3-Oxohexanoyl-CoA (R01177, EC 2.3.1.9). Catalysed by acetyl-CoA C-acetyltransferase: Shell_1024.
* Acetoacetyl-CoA <=> Acetyl-CoA. 2 Acetyl-CoA <=> CoA + Acetoacetyl-CoA (R00238, EC 2.3.1.9). Catalysed by acetyl-CoA C-acetyltransferase: Shell_1024.
* 3-Oxostearoyl-[acp] => (3R)-3-Hydroxyoctadecanoyl-[acyl-carrier protein]. 3-Oxostearoyl-[acp] + NADPH + H+ <=> (3R)-3-Hydroxyoctadecanoyl-[acyl-carrier protein] + NADP+ (R07763, EC 1.1.1.100). Catalysed by 3-oxoacyl-[acyl-carrier protein] reductase: Shell_0184.
